Complex Alcohol Metabolism in Saccharomyces cerevisiae
Subsystem of Lahtvee2016 - Automatically generated model for S. cerevisiae - osmo200_3 (BioModels MODEL1511100011), a genome-scale metabolic model of Saccharomyces cerevisiae. It holds 6 reactions.

1. 3-Methyl-2-oxopentanoate decarboxylase
   (S)-3-Methyl-2-oxopentanoate <=> 2-methylbutyraldehyde + CO2  (cytosol)

2. aldehyde dehydrogenase (2-methylbutanol, NADP)
   NADPH + 2-methylbutyraldehyde => NADP(+) + 2-methyl-1-butanol  (cytosol)

3. Isobutyl acetate-hydrolyzing esterase
   isobutyl acetate + H2O <=> acetate + isobutyl alcohol  (cytosol)

4. Ethyl acetate-hydrolyzing esterase
   acetic ester + H2O <=> acetate + ethanol  (cytosol)

5. Isoamyl acetate-hydrolyzing esterase
   isoamyl acetate + H2O => acetate + Isoamyl alcohol  (cytosol)

6. Alcohol Acetyltransferase (isoamyl alcohol)
   acetyl-CoA + Isoamyl alcohol => CoA + isoamyl acetate  (cytosol)